A KEGG organism pathway
Organism: Prauserella marina (Prokaryotes > Bacteria > Actinomycetota > Prauserella)
Derived from the reference map by orthology, which does not show that the pathway is active here.

Reaction sequence 1:
(1) Palmitoyl-CoA => trans-Hexadec-2-enoyl-CoA. Palmitoyl-CoA + FAD <=> trans-Hexadec-2-enoyl-CoA + FADH2 (R01279, EC 1.3.3.6, 1.3.8.7, 1.3.8.8). Catalysed by acyl-CoA oxidase: BAY61_26630; acyl-CoA dehydrogenase: BAY61_06760, BAY61_19370, BAY61_19530, BAY61_25795, BAY61_27665; long-chain-acyl-CoA dehydrogenase: BAY61_10800.
(2) trans-Hexadec-2-enoyl-CoA <=> (S)-3-Hydroxyhexadecanoyl-CoA. (S)-3-Hydroxyhexadecanoyl-CoA <=> trans-Hexadec-2-enoyl-CoA + H2O (R04738, EC 4.2.1.17). Catalysed by enoyl-CoA hydratase: BAY61_15235, BAY61_18650, BAY61_24310; 3-hydroxyacyl-CoA dehydrogenase / enoyl-CoA hydratase / 3-hydroxybutyryl-CoA epimerase: BAY61_25775.
(3) (S)-3-Hydroxyhexadecanoyl-CoA <=> 3-Oxopalmitoyl-CoA. (S)-3-Hydroxyhexadecanoyl-CoA + NAD+ <=> 3-Oxopalmitoyl-CoA + NADH + H+ (R04737, EC 1.1.1.35). Catalysed by 3-hydroxyacyl-CoA dehydrogenase / enoyl-CoA hydratase / 3-hydroxybutyryl-CoA epimerase: BAY61_25775; 3-hydroxyacyl-CoA dehydrogenase: BAY61_05955.
(4) 3-Oxopalmitoyl-CoA <=> Tetradecanoyl-CoA + Acetyl-CoA. Tetradecanoyl-CoA + Acetyl-CoA <=> CoA + 3-Oxopalmitoyl-CoA (R03991, EC 2.3.1.16). Catalysed by acetyl-CoA acyltransferase: BAY61_10980, BAY61_16240, BAY61_24710, BAY61_11285, BAY61_27275.
(5) Tetradecanoyl-CoA => trans-Tetradec-2-enoyl-CoA. Tetradecanoyl-CoA + FAD <=> trans-Tetradec-2-enoyl-CoA + FADH2 (R03990, EC 1.3.3.6, 1.3.8.7, 1.3.8.8). Catalysed by acyl-CoA oxidase: BAY61_26630; acyl-CoA dehydrogenase: BAY61_06760, BAY61_19370, BAY61_19530, BAY61_25795, BAY61_27665; long-chain-acyl-CoA dehydrogenase: BAY61_10800.
(6) trans-Tetradec-2-enoyl-CoA <=> (S)-3-Hydroxytetradecanoyl-CoA. (S)-3-Hydroxytetradecanoyl-CoA <=> trans-Tetradec-2-enoyl-CoA + H2O (R04740, EC 4.2.1.17). Catalysed by enoyl-CoA hydratase: BAY61_15235, BAY61_18650, BAY61_24310; 3-hydroxyacyl-CoA dehydrogenase / enoyl-CoA hydratase / 3-hydroxybutyryl-CoA epimerase: BAY61_25775.
(7) (S)-3-Hydroxytetradecanoyl-CoA <=> 3-Oxotetradecanoyl-CoA. (S)-3-Hydroxytetradecanoyl-CoA + NAD+ <=> 3-Oxotetradecanoyl-CoA + NADH (R04739, EC 1.1.1.35). Catalysed by 3-hydroxyacyl-CoA dehydrogenase / enoyl-CoA hydratase / 3-hydroxybutyryl-CoA epimerase: BAY61_25775; 3-hydroxyacyl-CoA dehydrogenase: BAY61_05955.
(8) 3-Oxotetradecanoyl-CoA <=> Lauroyl-CoA + Acetyl-CoA. Lauroyl-CoA + Acetyl-CoA <=> CoA + 3-Oxotetradecanoyl-CoA (R03858, EC 2.3.1.16). Catalysed by acetyl-CoA acyltransferase: BAY61_10980, BAY61_16240, BAY61_24710, BAY61_11285, BAY61_27275.
(9) Lauroyl-CoA => 2-trans-Dodecenoyl-CoA. Lauroyl-CoA + FAD <=> 2-trans-Dodecenoyl-CoA + FADH2 (R03857, EC 1.3.3.6, 1.3.8.7, 1.3.8.8). Catalysed by acyl-CoA oxidase: BAY61_26630; acyl-CoA dehydrogenase: BAY61_06760, BAY61_19370, BAY61_19530, BAY61_25795, BAY61_27665; long-chain-acyl-CoA dehydrogenase: BAY61_10800.
(10) 2-trans-Dodecenoyl-CoA <=> (S)-3-Hydroxydodecanoyl-CoA. (S)-3-Hydroxydodecanoyl-CoA <=> 2-trans-Dodecenoyl-CoA + H2O (R04170, EC 4.2.1.17). Catalysed by enoyl-CoA hydratase: BAY61_15235, BAY61_18650, BAY61_24310; 3-hydroxyacyl-CoA dehydrogenase / enoyl-CoA hydratase / 3-hydroxybutyryl-CoA epimerase: BAY61_25775.
(11) (S)-3-Hydroxydodecanoyl-CoA <=> 3-Oxododecanoyl-CoA. (S)-3-Hydroxydodecanoyl-CoA + NAD+ <=> 3-Oxododecanoyl-CoA + NADH + H+ (R04741, EC 1.1.1.35). Catalysed by 3-hydroxyacyl-CoA dehydrogenase / enoyl-CoA hydratase / 3-hydroxybutyryl-CoA epimerase: BAY61_25775; 3-hydroxyacyl-CoA dehydrogenase: BAY61_05955.
(12) 3-Oxododecanoyl-CoA <=> Decanoyl-CoA + Acetyl-CoA. Decanoyl-CoA + Acetyl-CoA <=> CoA + 3-Oxododecanoyl-CoA (R04742, EC 2.3.1.16). Catalysed by acetyl-CoA acyltransferase: BAY61_10980, BAY61_16240, BAY61_24710, BAY61_11285, BAY61_27275.
(13) Decanoyl-CoA => trans-Dec-2-enoyl-CoA. Decanoyl-CoA + FAD <=> trans-Dec-2-enoyl-CoA + FADH2 (R04754, EC 1.3.3.6, 1.3.8.7, 1.3.8.8). Catalysed by acyl-CoA oxidase: BAY61_26630; acyl-CoA dehydrogenase: BAY61_06760, BAY61_19370, BAY61_19530, BAY61_25795, BAY61_27665; long-chain-acyl-CoA dehydrogenase: BAY61_10800.
(14) trans-Dec-2-enoyl-CoA <=> (S)-Hydroxydecanoyl-CoA. (S)-Hydroxydecanoyl-CoA <=> trans-Dec-2-enoyl-CoA + H2O (R04744, EC 4.2.1.17). Catalysed by enoyl-CoA hydratase: BAY61_15235, BAY61_18650, BAY61_24310; 3-hydroxyacyl-CoA dehydrogenase / enoyl-CoA hydratase / 3-hydroxybutyryl-CoA epimerase: BAY61_25775.
(15) (S)-Hydroxydecanoyl-CoA <=> 3-Oxodecanoyl-CoA. (S)-Hydroxydecanoyl-CoA + NAD+ <=> 3-Oxodecanoyl-CoA + NADH + H+ (R04743, EC 1.1.1.35). Catalysed by 3-hydroxyacyl-CoA dehydrogenase: BAY61_05955.
(16) 3-Oxodecanoyl-CoA <=> Octanoyl-CoA + Acetyl-CoA. Octanoyl-CoA + Acetyl-CoA <=> CoA + 3-Oxodecanoyl-CoA (R03778, EC 2.3.1.16). Catalysed by acetyl-CoA acyltransferase: BAY61_10980, BAY61_16240, BAY61_24710, BAY61_11285, BAY61_27275.
(17) Octanoyl-CoA => trans-Oct-2-enoyl-CoA. Octanoyl-CoA + FAD <=> trans-Oct-2-enoyl-CoA + FADH2 (R03777, EC 1.3.3.6, 1.3.8.7, 1.3.8.8). Catalysed by acyl-CoA oxidase: BAY61_26630; acyl-CoA dehydrogenase: BAY61_06760, BAY61_19370, BAY61_19530, BAY61_25795, BAY61_27665; long-chain-acyl-CoA dehydrogenase: BAY61_10800.
(18) trans-Oct-2-enoyl-CoA <=> (S)-3-Hydroxyoctanoyl-CoA. (S)-3-Hydroxyoctanoyl-CoA <=> trans-Oct-2-enoyl-CoA + H2O (R04746, EC 4.2.1.17). Catalysed by enoyl-CoA hydratase: BAY61_15235, BAY61_18650, BAY61_24310; 3-hydroxyacyl-CoA dehydrogenase / enoyl-CoA hydratase / 3-hydroxybutyryl-CoA epimerase: BAY61_25775.
(19) (S)-3-Hydroxyoctanoyl-CoA <=> 3-Oxooctanoyl-CoA. (S)-3-Hydroxyoctanoyl-CoA + NAD+ <=> 3-Oxooctanoyl-CoA + NADH + H+ (R04745, EC 1.1.1.35). Catalysed by 3-hydroxyacyl-CoA dehydrogenase / enoyl-CoA hydratase / 3-hydroxybutyryl-CoA epimerase: BAY61_25775; 3-hydroxyacyl-CoA dehydrogenase: BAY61_05955.
(20) 3-Oxooctanoyl-CoA <=> Hexanoyl-CoA + Acetyl-CoA. Hexanoyl-CoA + Acetyl-CoA <=> CoA + 3-Oxooctanoyl-CoA (R04747, EC 2.3.1.16). Catalysed by acetyl-CoA acyltransferase: BAY61_10980, BAY61_16240, BAY61_24710, BAY61_11285, BAY61_27275.
(21) Hexanoyl-CoA => trans-Hex-2-enoyl-CoA. Hexanoyl-CoA + FAD <=> trans-Hex-2-enoyl-CoA + FADH2 (R04751, EC 1.3.3.6, 1.3.8.7, 1.3.8.8). Catalysed by acyl-CoA oxidase: BAY61_26630; acyl-CoA dehydrogenase: BAY61_06760, BAY61_19370, BAY61_19530, BAY61_25795, BAY61_27665; long-chain-acyl-CoA dehydrogenase: BAY61_10800.
(22) trans-Hex-2-enoyl-CoA <=> (S)-Hydroxyhexanoyl-CoA. (S)-Hydroxyhexanoyl-CoA <=> trans-Hex-2-enoyl-CoA + H2O (R04749, EC 4.2.1.17). Catalysed by enoyl-CoA hydratase: BAY61_15235, BAY61_18650, BAY61_24310; 3-hydroxyacyl-CoA dehydrogenase / enoyl-CoA hydratase / 3-hydroxybutyryl-CoA epimerase: BAY61_25775.
(23) (S)-Hydroxyhexanoyl-CoA <=> 3-Oxohexanoyl-CoA. (S)-Hydroxyhexanoyl-CoA + NAD+ <=> 3-Oxohexanoyl-CoA + NADH + H+ (R04748, EC 1.1.1.35). Catalysed by 3-hydroxyacyl-CoA dehydrogenase / enoyl-CoA hydratase / 3-hydroxybutyryl-CoA epimerase: BAY61_25775; 3-hydroxyacyl-CoA dehydrogenase: BAY61_05955.
(24) 3-Oxohexanoyl-CoA <=> Butanoyl-CoA + Acetyl-CoA. Acetyl-CoA + Butanoyl-CoA <=> CoA + 3-Oxohexanoyl-CoA (R01177, EC 2.3.1.16, 2.3.1.9). Catalysed by acetyl-CoA C-acetyltransferase: BAY61_10980, BAY61_11005, BAY61_13230, BAY61_15185, BAY61_16040, BAY61_16095, BAY61_16115, BAY61_16230, BAY61_16240, BAY61_17775, BAY61_18485, BAY61_19430, BAY61_24415, BAY61_24710, BAY61_25780, BAY61_26720, BAY61_31125, BAY61_31225; acetyl-CoA acyltransferase: BAY61_10980, BAY61_16240, BAY61_24710, BAY61_11285, BAY61_27275.
(25) Butanoyl-CoA <=> Crotonoyl-CoA. Butanoyl-CoA + FAD <=> FADH2 + Crotonoyl-CoA (R01175, EC 1.3.3.6, 1.3.8.7). Catalysed by acyl-CoA oxidase: BAY61_26630; acyl-CoA dehydrogenase: BAY61_06760, BAY61_19370, BAY61_19530, BAY61_25795, BAY61_27665.
(26) Crotonoyl-CoA <=> (S)-3-Hydroxybutanoyl-CoA. (S)-3-Hydroxybutanoyl-CoA <=> Crotonoyl-CoA + H2O (R03026, EC 4.2.1.17). Catalysed by enoyl-CoA hydratase: BAY61_15235, BAY61_18650, BAY61_24310; 3-hydroxyacyl-CoA dehydrogenase / enoyl-CoA hydratase / 3-hydroxybutyryl-CoA epimerase: BAY61_25775.
(27) (S)-3-Hydroxybutanoyl-CoA <=> Acetoacetyl-CoA. (S)-3-Hydroxybutanoyl-CoA + NAD+ <=> Acetoacetyl-CoA + NADH + H+ (R01975, EC 1.1.1.35). Catalysed by 3-hydroxyacyl-CoA dehydrogenase / enoyl-CoA hydratase / 3-hydroxybutyryl-CoA epimerase: BAY61_25775; 3-hydroxyacyl-CoA dehydrogenase: BAY61_05955.
(28) Acetoacetyl-CoA <=> Acetyl-CoA. 2 Acetyl-CoA <=> CoA + Acetoacetyl-CoA (R00238, EC 2.3.1.16, 2.3.1.9). Catalysed by acetyl-CoA C-acetyltransferase: BAY61_10980, BAY61_11005, BAY61_13230, BAY61_15185, BAY61_16040, BAY61_16095, BAY61_16115, BAY61_16230, BAY61_16240, BAY61_17775, BAY61_18485, BAY61_19430, BAY61_24415, BAY61_24710, BAY61_25780, BAY61_26720, BAY61_31125, BAY61_31225; acetyl-CoA acyltransferase: BAY61_10980, BAY61_16240, BAY61_24710, BAY61_11285, BAY61_27275.

Reaction sequence 2 (genes listed for only part of it):
(1) Acetyl-CoA => Malonyl-CoA. ATP + Acetyl-CoA + HCO3- <=> ADP + Orthophosphate + Malonyl-CoA (R00742, EC 6.4.1.2). Catalysed by acetyl-CoA carboxylase, biotin carboxylase subunit: BAY61_01500; acetyl-CoA carboxylase biotin carboxyl carrier protein: BAY61_26055; acetyl-CoA/propionyl-CoA/long-chain acyl-CoA carboxylase, biotin carboxylase, biotin carboxyl carrier protein: BAY61_03715; acetyl-CoA/propionyl-CoA carboxylase carboxyl transferase subunit: BAY61_07305.
(2) Malonyl-CoA => Malonyl-[acyl-carrier protein]. Malonyl-CoA + Acyl-carrier protein <=> CoA + Malonyl-[acyl-carrier protein] (R01626, EC 2.3.1.39). Catalysed by [acyl-carrier-protein] S-malonyltransferase: BAY61_07325.
(3) From the substrate of step 1: Acetyl-CoA => Acetyl-[acyl-carrier protein]. Reaction R01624. No gene is listed for this step.
(4) Acetyl-[acyl-carrier protein] + Malonyl-[acyl-carrier protein] => Acetoacetyl-[acp]. Acetyl-[acyl-carrier protein] + Malonyl-[acyl-carrier protein] <=> Acetoacetyl-[acp] + CO2 + Acyl-carrier protein (R04355, EC 2.3.1.179). Catalysed by 3-oxoacyl-[acyl-carrier-protein] synthase II: BAY61_07310, BAY61_19490, BAY61_29825.
Alternative to steps 3-4: Acetyl-CoA + Malonyl-[acyl-carrier protein] => Acetoacetyl-[acp]. Acetyl-CoA + Malonyl-[acyl-carrier protein] <=> Acetoacetyl-[acp] + CoA + CO2 (R10707, EC 2.3.1.180). Catalysed by 3-oxoacyl-[acyl-carrier-protein] synthase III: BAY61_01210, BAY61_07320, BAY61_07795, BAY61_19475, BAY61_19480.

Further reactions:
Acetoacetyl-[acp] => (3R)-3-Hydroxybutanoyl-[acyl-carrier protein]. (3R)-3-Hydroxybutanoyl-[acyl-carrier protein] + NADP+ <=> Acetoacetyl-[acp] + NADPH + H+ (R04533, EC 1.1.1.100). Catalysed by 3-oxoacyl-[acyl-carrier protein] reductase: BAY61_09805, BAY61_11570, BAY61_12940, BAY61_13240, BAY61_14240, BAY61_16090, BAY61_16175, BAY61_18460, BAY61_19075, BAY61_19355, BAY61_19445, BAY61_19470, BAY61_23450, BAY61_24775, BAY61_26780, BAY61_27220, BAY61_29100, BAY61_31220.
Butyryl-[acp] + Malonyl-[acyl-carrier protein] => 3-Oxohexanoyl-[acp]. Butyryl-[acp] + Malonyl-[acyl-carrier protein] <=> 3-Oxohexanoyl-[acp] + CO2 + Acyl-carrier protein (R04952, EC 2.3.1.179). Catalysed by 3-oxoacyl-[acyl-carrier-protein] synthase II: BAY61_07310, BAY61_19490, BAY61_29825.
3-Oxohexanoyl-[acp] => (3R)-3-Hydroxyhexanoyl-[acyl-carrier protein]. (3R)-3-Hydroxyhexanoyl-[acyl-carrier protein] + NADP+ <=> 3-Oxohexanoyl-[acp] + NADPH + H+ (R04953, EC 1.1.1.100). Catalysed by 3-oxoacyl-[acyl-carrier protein] reductase: BAY61_09805, BAY61_11570, BAY61_12940, BAY61_13240, BAY61_14240, BAY61_16090, BAY61_16175, BAY61_18460, BAY61_19075, BAY61_19355, BAY61_19445, BAY61_19470, BAY61_23450, BAY61_24775, BAY61_26780, BAY61_27220, BAY61_29100, BAY61_31220.
Hexanoyl-[acp] + Malonyl-[acyl-carrier protein] => 3-Oxooctanoyl-[acp]. Hexanoyl-[acp] + Malonyl-[acyl-carrier protein] <=> 3-Oxooctanoyl-[acp] + CO2 + Acyl-carrier protein (R04957, EC 2.3.1.179). Catalysed by 3-oxoacyl-[acyl-carrier-protein] synthase II: BAY61_07310, BAY61_19490, BAY61_29825.
3-Oxooctanoyl-[acp] => (3R)-3-Hydroxyoctanoyl-[acyl-carrier protein]. (3R)-3-Hydroxyoctanoyl-[acyl-carrier protein] + NADP+ <=> 3-Oxooctanoyl-[acp] + NADPH + H+ (R04536, EC 1.1.1.100). Catalysed by 3-oxoacyl-[acyl-carrier protein] reductase: BAY61_09805, BAY61_11570, BAY61_12940, BAY61_13240, BAY61_14240, BAY61_16090, BAY61_16175, BAY61_18460, BAY61_19075, BAY61_19355, BAY61_19445, BAY61_19470, BAY61_23450, BAY61_24775, BAY61_26780, BAY61_27220, BAY61_29100, BAY61_31220.
Octanoyl-[acp] + Malonyl-[acyl-carrier protein] => 3-Oxodecanoyl-[acp]. Octanoyl-[acp] + Malonyl-[acyl-carrier protein] <=> 3-Oxodecanoyl-[acp] + CO2 + Acyl-carrier protein (R04960, EC 2.3.1.179). Catalysed by 3-oxoacyl-[acyl-carrier-protein] synthase II: BAY61_07310, BAY61_19490, BAY61_29825.
3-Oxodecanoyl-[acp] => (3R)-3-Hydroxydecanoyl-[acyl-carrier protein]. (3R)-3-Hydroxydecanoyl-[acyl-carrier protein] + NADP+ <=> 3-Oxodecanoyl-[acp] + NADPH (R04534, EC 1.1.1.100). Catalysed by 3-oxoacyl-[acyl-carrier protein] reductase: BAY61_09805, BAY61_11570, BAY61_12940, BAY61_13240, BAY61_14240, BAY61_16090, BAY61_16175, BAY61_18460, BAY61_19075, BAY61_19355, BAY61_19445, BAY61_19470, BAY61_23450, BAY61_24775, BAY61_26780, BAY61_27220, BAY61_29100, BAY61_31220.
Decanoyl-[acp] + Malonyl-[acyl-carrier protein] => 3-Oxododecanoyl-[acp]. Decanoyl-[acp] + Malonyl-[acyl-carrier protein] <=> 3-Oxododecanoyl-[acp] + CO2 + Acyl-carrier protein (R04963, EC 2.3.1.179). Catalysed by 3-oxoacyl-[acyl-carrier-protein] synthase II: BAY61_07310, BAY61_19490, BAY61_29825.
3-Oxododecanoyl-[acp] => (3R)-3-Hydroxydodecanoyl-[acyl-carrier protein]. (3R)-3-Hydroxydodecanoyl-[acyl-carrier protein] + NADP+ <=> 3-Oxododecanoyl-[acp] + NADPH + H+ (R04964, EC 1.1.1.100). Catalysed by 3-oxoacyl-[acyl-carrier protein] reductase: BAY61_09805, BAY61_11570, BAY61_12940, BAY61_13240, BAY61_14240, BAY61_16090, BAY61_16175, BAY61_18460, BAY61_19075, BAY61_19355, BAY61_19445, BAY61_19470, BAY61_23450, BAY61_24775, BAY61_26780, BAY61_27220, BAY61_29100, BAY61_31220.
Dodecanoyl-[acyl-carrier protein] + Malonyl-[acyl-carrier protein] => 3-Oxotetradecanoyl-[acp]. Dodecanoyl-[acyl-carrier protein] + Malonyl-[acyl-carrier protein] <=> 3-Oxotetradecanoyl-[acp] + CO2 + Acyl-carrier protein (R04726, EC 2.3.1.179). Catalysed by 3-oxoacyl-[acyl-carrier-protein] synthase II: BAY61_07310, BAY61_19490, BAY61_29825.
3-Oxotetradecanoyl-[acp] => (3R)-3-Hydroxytetradecanoyl-[acyl-carrier protein]. (3R)-3-Hydroxytetradecanoyl-[acyl-carrier protein] + NADP+ <=> 3-Oxotetradecanoyl-[acp] + NADPH + H+ (R04566, EC 1.1.1.100). Catalysed by 3-oxoacyl-[acyl-carrier protein] reductase: BAY61_09805, BAY61_11570, BAY61_12940, BAY61_13240, BAY61_14240, BAY61_16090, BAY61_16175, BAY61_18460, BAY61_19075, BAY61_19355, BAY61_19445, BAY61_19470, BAY61_23450, BAY61_24775, BAY61_26780, BAY61_27220, BAY61_29100, BAY61_31220.
Tetradecanoyl-[acp] + Malonyl-[acyl-carrier protein] => 3-Oxohexadecanoyl-[acp]. Tetradecanoyl-[acp] + Malonyl-[acyl-carrier protein] <=> 3-Oxohexadecanoyl-[acp] + CO2 + Acyl-carrier protein (R04968, EC 2.3.1.179). Catalysed by 3-oxoacyl-[acyl-carrier-protein] synthase II: BAY61_07310, BAY61_19490, BAY61_29825.
3-Oxohexadecanoyl-[acp] => (3R)-3-Hydroxypalmitoyl-[acyl-carrier protein]. (3R)-3-Hydroxypalmitoyl-[acyl-carrier protein] + NADP+ <=> 3-Oxohexadecanoyl-[acp] + NADPH + H+ (R04543, EC 1.1.1.100). Catalysed by 3-oxoacyl-[acyl-carrier protein] reductase: BAY61_09805, BAY61_11570, BAY61_12940, BAY61_13240, BAY61_14240, BAY61_16090, BAY61_16175, BAY61_18460, BAY61_19075, BAY61_19355, BAY61_19445, BAY61_19470, BAY61_23450, BAY61_24775, BAY61_26780, BAY61_27220, BAY61_29100, BAY61_31220.
(6Z,9Z,12Z,15Z,18Z,21Z)-Tetracosahexaenoyl-CoA => (2E,6Z,9Z,12Z,15Z,18Z,21Z)-Tetracosaheptaenoyl-CoA. (6Z,9Z,12Z,15Z,18Z,21Z)-Tetracosahexaenoyl-CoA + Oxygen <=> (2E,6Z,9Z,12Z,15Z,18Z,21Z)-Tetracosaheptaenoyl-CoA + Hydrogen peroxide (R07934, EC 1.3.3.6). Catalysed by acyl-CoA oxidase: BAY61_26630.
(6Z,9Z,12Z,15Z,18Z)-Tetracosapentaenoyl-CoA => (2E,6Z,9Z,12Z,15Z,18Z)-Tetracosahexaenoyl-CoA. (6Z,9Z,12Z,15Z,18Z)-Tetracosapentaenoyl-CoA + Oxygen <=> (2E,6Z,9Z,12Z,15Z,18Z)-Tetracosahexaenoyl-CoA + Hydrogen peroxide (R07950, EC 1.3.3.6). Catalysed by acyl-CoA oxidase: BAY61_26630.
Hexadecanoic acid => Palmitoyl-CoA. ATP + Hexadecanoic acid + CoA <=> AMP + Palmitoyl-CoA + Diphosphate (R01280, EC 6.2.1.3). Catalysed by long-chain-fatty-acid---CoA ligase: BAY61_01970, BAY61_03865, BAY61_10675, BAY61_11020, BAY61_31120, BAY61_31155.
Hexadecanoyl-[acp] => 3-Oxostearoyl-[acp]. Hexadecanoyl-[acp] + Malonyl-[acyl-carrier protein] <=> 3-Oxostearoyl-[acp] + Acyl-carrier protein + CO2 (R07762, EC 2.3.1.179). Catalysed by 3-oxoacyl-[acyl-carrier-protein] synthase II: BAY61_07310, BAY61_19490, BAY61_29825.
3-Oxostearoyl-[acp] => (3R)-3-Hydroxyoctadecanoyl-[acyl-carrier protein]. 3-Oxostearoyl-[acp] + NADPH + H+ <=> (3R)-3-Hydroxyoctadecanoyl-[acyl-carrier protein] + NADP+ (R07763, EC 1.1.1.100). Catalysed by 3-oxoacyl-[acyl-carrier protein] reductase: BAY61_09805, BAY61_11570, BAY61_12940, BAY61_13240, BAY61_14240, BAY61_16090, BAY61_16175, BAY61_18460, BAY61_19075, BAY61_19355, BAY61_19445, BAY61_19470, BAY61_23450, BAY61_24775, BAY61_26780, BAY61_27220, BAY61_29100, BAY61_31220.
Links Stearoyl-CoA and Oleoyl-CoA. Stearoyl-CoA + 2 Ferrocytochrome b5 + Oxygen + 2 H+ <=> Oleoyl-CoA + 2 Ferricytochrome b5 + 2 H2O (R02222, EC 1.14.19.1). Catalysed by stearoyl-CoA desaturase (Delta-9 desaturase): BAY61_19695, BAY61_26960, BAY61_30015.
Links Stearoyl-CoA and Oleoyl-CoA. Stearoyl-CoA + NADPH + H+ + Oxygen <=> Oleoyl-CoA + NADP+ + 2 H2O (R12048, EC 1.14.19.-). Catalysed by NADPH-dependent stearoyl-CoA 9-desaturase: BAY61_15580; stearoyl-CoA 9-desaturase NADPH oxidoreductase: BAY61_15585.

The pathway described above: Fatty acid metabolism - Prauserella marina
KEGG pathway pmad01212
Class: Pathway map

Modules complete in this genome:
beta-Oxidation, acyl-CoA synthesis (M00086)
Fatty acid biosynthesis, initiation (M00082)
beta-Oxidation (M00087)
